photorespiration II in an organism or community that the file does not name
Subsystem of output (mishakula-group/BioEMMA_article), a genome-scale metabolic model of an organism or community that the file does not name. It holds 10 reactions and 13 genes.

- H2O + 2-Phosphoglycolate → Phosphate + Glycolate in the cytosol. 2-Phosphoglycolate phosphohydrolase (EC 3.1.3.18), encoded by BJKHBEAE_02450 or BJKHBEAE_02722.
- NAD + Glycolate → H+ + Glyoxalate + NADH in the cytosol. Glycolate:NAD+ oxidoreductase (EC 1.1.1.26), encoded by BJKHBEAE_01308 or BJKHBEAE_03002.
- Glycolate + Ubiquinone-8 → Glyoxalate + Ubiquinol-8 in the cytosol. Glycolate oxidase (EC 1.1.99.14), encoded by BJKHBEAE_02435 and BJKHBEAE_02436 and BJKHBEAE_02437.
- H+ + FAD + Glycolate → Glyoxalate + FADH2 in the cytosol. Glycolate:(FAD) 2-oxidoreductase (EC 1.1.99.14), encoded by BJKHBEAE_02435 and BJKHBEAE_02436 and BJKHBEAE_02437.
- NAD + Glycerate ⇌ H+ + NADH + Hydroxypyruvate in the cytosol. D-Glycerate:NAD+ 2-oxidoreductase (EC 1.1.1.81), encoded by BJKHBEAE_01308 or BJKHBEAE_03002.
- ATP + Glycerate → H+ + ADP + 2-Phospho-D-glycerate in the cytosol. ATP:(R)-glycerate 2-phosphotransferase (EC 2.7.1.165), encoded by BJKHBEAE_01927 or BJKHBEAE_03834.
- 2-Phospho-D-glycerate ⇌ 3-Phosphoglycerate in the cytosol. 2-Phospho-D-glycerate 2,3-phosphomutase (EC 5.4.2.12), encoded by BJKHBEAE_00648 or BJKHBEAE_02165.
- H2O + Glycine + 5-10-Methylenetetrahydrofolate ⇌ L-Serine + Tetrahydrofolate in the cytosol. 5,10-Methylenetetrahydrofolate:glycine hydroxymethyltransferase (EC 2.1.2.1), encoded by BJKHBEAE_01153.
- L-Serine + H4MPT → H2O + Glycine + 5,10-Methylenetetrahydromethanopterin in the cytosol. 5,10-methylenetetrahydromethanopterin:glycine hydroxymethyltransferase (EC 2.1.2.1), encoded by BJKHBEAE_01153.
- NAD + Glycine + Tetrahydrofolate → CO2 + NH3 + NADH + 5-10-Methylenetetrahydrofolate in the cytosol. glycine synthase (EC 1.4.1.27), encoded by BJKHBEAE_02365.

Genes: BJKHBEAE_01308, BJKHBEAE_03002, BJKHBEAE_01153, BJKHBEAE_02365, BJKHBEAE_02450, BJKHBEAE_02722, BJKHBEAE_00648, BJKHBEAE_02165, BJKHBEAE_01927, BJKHBEAE_03834, BJKHBEAE_02435, BJKHBEAE_02436, BJKHBEAE_02437